pyrimidine deoxyribonucleotides biosynthesis from CTP in an organism or community that the file does not name
Subsystem of Rectum.out.p_ctg.gfa.seq.fa.len.linear.fa.bin.721 (ParkinsonLab/ChickenGIT_modeling), a genome-scale metabolic model of an organism or community that the file does not name. It holds 15 reactions and 8 genes.

1. ATP phosphohydrolase (protein-secreting) (rxn00062_c0), EC 7.1.2.2, 3.6.3.14
   H2O + ATP -> ADP + Phosphate + H+  (cytosol)
   Genes: ((sequence_2_381765_383264 or sequence_2_659171_657423) and sequence_2_384241_385623) or sequence_1_268427_269368 or sequence_2_1325234_1324494 or sequence_2_991516_993009

2. ATP:2'-deoxy-5-hydroxymethylcytidine-5'-diphosphate phosphotransferase (rxn00107_c0), EC 2.7.4.6
   ATP + 2'-Deoxy-5-hydroxymethylcytidine-5'-diphosphate <-> ADP + 2'-Deoxy-5-hydroxymethylcytidine-5'-triphosphate  (cytosol)
   Genes: sequence_2_106660_107283

3. ATP:UDP phosphotransferase (rxn00117_c0), EC 2.7.4.6
   ATP + UDP <-> ADP + UTP  (cytosol)
   Genes: sequence_2_106660_107283

4. ATP:GDP phosphotransferase (rxn00237_c0), EC 2.7.4.6
   ATP + GDP <-> ADP + GTP  (cytosol)
   Genes: sequence_2_106660_107283

5. ATP:nucleoside-diphosphate phosphotransferase (rxn00238_c0), EC 2.7.4.6
   ATP + NDP <-> ADP + NTP  (cytosol)
   Genes: sequence_2_106660_107283

6. ATP:CDP phosphotransferase (rxn00409_c0), EC 2.7.4.6
   ATP + CDP <-> ADP + CTP  (cytosol)
   Genes: sequence_2_106660_107283

7. ATP:IDP phosphotransferase (rxn00515_c0), EC 2.7.4.6
   ATP + IDP <-> ADP + ITP  (cytosol)
   Genes: sequence_2_106660_107283

8. ATP:dADP phosphotransferase (rxn00839_c0), EC 2.7.4.6
   ATP + dADP <-> ADP + dATP  (cytosol)
   Genes: sequence_2_106660_107283

9. dCMP aminohydrolase (rxn01217_c0), EC 3.5.4.12
   H2O + H+ + dCMP -> NH3 + dUMP  (cytosol)
   Genes: sequence_2_286602_287084

10. ATP:dGDP phosphotransferase (rxn01353_c0), EC 2.7.4.6
   ATP + dGDP <-> ADP + dGTP  (cytosol)
   Genes: sequence_2_106660_107283

11. ATP:dTDP phosphotransferase (rxn01512_c0), EC 2.7.4.6
   ATP + dTDP <-> ADP + TTP  (cytosol)
   Genes: sequence_2_106660_107283

12. ATP:dCDP phosphotransferase (rxn01673_c0), EC 2.7.4.6
   ATP + dCDP <-> ADP + dCTP  (cytosol)
   Genes: sequence_2_106660_107283

13. ATP:dUDP phosphotransferase (rxn01678_c0), EC 2.7.4.6
   ATP + dUDP <-> ADP + dUTP  (cytosol)
   Genes: sequence_2_106660_107283

14. ATP:dIDP phosphotransferase (rxn02517_c0), EC 2.7.4.6
   ATP + dIDP <-> ADP + dITP  (cytosol)
   Genes: sequence_2_106660_107283

15. dCMP deaminase (CMP) (rxn10054_c0), EC 3.5.4.12
   H2O + H+ + CMP -> NH3 + UMP  (cytosol)
   Genes: sequence_2_286602_287084